A KEGG organism pathway
Organism: Photorhabdus akhurstii (Prokaryotes > Bacteria > Enterobacteria > Photorhabdus)
Projected from a reference pathway through KEGG orthologs, so not all of it need apply to this organism.

[Reaction sequence 1]
1. D-Fructose 6-phosphate => D-Glucosamine 6-phosphate. L-Glutamine + D-Fructose 6-phosphate <=> L-Glutamate + D-Glucosamine 6-phosphate (R00768, EC 2.6.1.16). Catalysed by glutamine---fructose-6-phosphate transaminase (isomerizing): B0X70_00170.
2. D-Glucosamine 6-phosphate => alpha-D-Glucosamine 1-phosphate. alpha-D-Glucosamine 1-phosphate <=> D-Glucosamine 6-phosphate (R02060, EC 5.4.2.10). Catalysed by phosphoglucosamine mutase: B0X70_22830.
3. alpha-D-Glucosamine 1-phosphate => N-Acetyl-alpha-D-glucosamine 1-phosphate. Acetyl-CoA + alpha-D-Glucosamine 1-phosphate <=> CoA + N-Acetyl-alpha-D-glucosamine 1-phosphate (R05332, EC 2.3.1.157). Catalysed by bifunctional UDP-N-acetylglucosamine pyrophosphorylase / glucosamine-1-phosphate N-acetyltransferase: B0X70_00175.
4. N-Acetyl-alpha-D-glucosamine 1-phosphate => UDP-N-acetyl-alpha-D-glucosamine. UTP + N-Acetyl-alpha-D-glucosamine 1-phosphate <=> Diphosphate + UDP-N-acetyl-alpha-D-glucosamine (R00416, EC 2.7.7.23). Catalysed by bifunctional UDP-N-acetylglucosamine pyrophosphorylase / glucosamine-1-phosphate N-acetyltransferase: B0X70_00175.
5. UDP-N-acetyl-alpha-D-glucosamine => UDP-N-acetyl-3-(1-carboxyvinyl)-D-glucosamine. Phosphoenolpyruvate + UDP-N-acetyl-alpha-D-glucosamine <=> UDP-N-acetyl-3-(1-carboxyvinyl)-D-glucosamine + Orthophosphate (R00660, EC 2.5.1.7). Catalysed by UDP-N-acetylglucosamine 1-carboxyvinyltransferase: B0X70_20550.
6. UDP-N-acetyl-3-(1-carboxyvinyl)-D-glucosamine => UDP-N-acetylmuramate. UDP-N-acetylmuramate + NAD+ <=> UDP-N-acetyl-3-(1-carboxyvinyl)-D-glucosamine + NADH + H+ (R03191, EC 1.3.1.98). Catalysed by UDP-N-acetylmuramate dehydrogenase: B0X70_23980. Alternatively: UDP-N-acetylmuramate + NADP+ <=> UDP-N-acetyl-3-(1-carboxyvinyl)-D-glucosamine + NADPH + H+ (R03192, EC 1.3.1.98). Catalysed by UDP-N-acetylmuramate dehydrogenase: B0X70_23980.

[Reaction sequence 2]
1. Sedoheptulose 7-phosphate <=> D-glycero-beta-D-manno-Heptose 7-phosphate (R05645, EC 5.3.1.28). Catalysed by D-sedoheptulose 7-phosphate isomerase: B0X70_06025.
2. D-glycero-beta-D-manno-Heptose 7-phosphate => D-glycero-beta-D-manno-Heptose 1,7-bisphosphate. ATP + D-glycero-beta-D-manno-Heptose 7-phosphate <=> ADP + D-glycero-beta-D-manno-Heptose 1,7-bisphosphate (R05646, EC 2.7.1.167). Catalysed by D-beta-D-heptose 7-phosphate kinase / D-beta-D-heptose 1-phosphate adenosyltransferase: B0X70_19865.
3. D-glycero-beta-D-manno-Heptose 1,7-bisphosphate => D-glycero-beta-D-manno-Heptose 1-phosphate. D-glycero-beta-D-manno-Heptose 1,7-bisphosphate + H2O <=> D-glycero-beta-D-manno-Heptose 1-phosphate + Orthophosphate (R05647, EC 3.1.3.82). Catalysed by D-glycero-D-manno-heptose 1,7-bisphosphate phosphatase: B0X70_03975.
4. D-glycero-beta-D-manno-Heptose 1-phosphate => ADP-D-glycero-beta-D-manno-heptose. ATP + D-glycero-beta-D-manno-Heptose 1-phosphate <=> Diphosphate + ADP-D-glycero-beta-D-manno-heptose (R05644, EC 2.7.7.70). Catalysed by D-beta-D-heptose 7-phosphate kinase / D-beta-D-heptose 1-phosphate adenosyltransferase: B0X70_19865.
5. ADP-D-glycero-beta-D-manno-heptose <=> ADP-L-glycero-beta-D-manno-heptose (R05176, EC 5.1.3.20). Catalysed by ADP-L-glycero-D-manno-heptose 6-epimerase: B0X70_24775.

[Reaction sequence 3]
1. D-Ribulose 5-phosphate => D-Arabinose 5-phosphate. D-Arabinose 5-phosphate <=> D-Ribulose 5-phosphate (R01530, EC 5.3.1.13). Catalysed by arabinose-5-phosphate isomerase: B0X70_20590.
2. D-Arabinose 5-phosphate => 3-Deoxy-D-manno-octulosonate 8-phosphate. 3-Deoxy-D-manno-octulosonate 8-phosphate + Orthophosphate <=> Phosphoenolpyruvate + D-Arabinose 5-phosphate + H2O (R03254, EC 2.5.1.55). Catalysed by 2-dehydro-3-deoxyphosphooctonate aldolase (KDO 8-P synthase): B0X70_10660.
3. 3-Deoxy-D-manno-octulosonate 8-phosphate => 3-Deoxy-D-manno-octulosonate. 3-Deoxy-D-manno-octulosonate 8-phosphate + H2O <=> 3-Deoxy-D-manno-octulosonate + Orthophosphate (R03350, EC 3.1.3.45). Catalysed by 3-deoxy-D-manno-octulosonate 8-phosphate phosphatase (KDO 8-P phosphatase): B0X70_20595.
4. 3-Deoxy-D-manno-octulosonate => CMP-3-deoxy-D-manno-octulosonate. CTP + 3-Deoxy-D-manno-octulosonate <=> Diphosphate + CMP-3-deoxy-D-manno-octulosonate (R03351, EC 2.7.7.38). Catalysed by 3-deoxy-manno-octulosonate cytidylyltransferase (CMP-KDO synthetase): B0X70_08510.

[Reaction sequence 4]
1. UDP-glucose => UDP-glucuronate. UDP-glucose + H2O + 2 NAD+ <=> UDP-glucuronate + 2 NADH + 2 H+ (R00286, EC 1.1.1.22). Catalysed by UDPglucose 6-dehydrogenase: B0X70_12645.
2. UDP-glucuronate => UDP-L-Ara4O. UDP-glucuronate + NAD+ <=> UDP-L-Ara4O + CO2 + NADH + H+ (R07658, EC 1.1.1.305). Catalysed by UDP-4-amino-4-deoxy-L-arabinose formyltransferase / UDP-glucuronic acid dehydrogenase (UDP-4-keto-hexauronic acid decarboxylating): B0X70_13545.
3. UDP-L-Ara4O => UDP-L-Ara4N. UDP-L-Ara4O + L-Glutamate <=> UDP-L-Ara4N + 2-Oxoglutarate (R07659, EC 2.6.1.87). Catalysed by UDP-4-amino-4-deoxy-L-arabinose-oxoglutarate aminotransferase: B0X70_13555.
4. UDP-L-Ara4N => UDP-L-Ara4FN. 10-Formyltetrahydrofolate + UDP-L-Ara4N <=> Tetrahydrofolate + UDP-L-Ara4FN (R07660, EC 2.1.2.13). Catalysed by UDP-4-amino-4-deoxy-L-arabinose formyltransferase / UDP-glucuronic acid dehydrogenase (UDP-4-keto-hexauronic acid decarboxylating): B0X70_13545.
5. UDP-L-Ara4FN => Undecaprenyl phosphate alpha-L-Ara4FN. UDP-L-Ara4FN + di-trans,poly-cis-Undecaprenyl phosphate <=> Undecaprenyl phosphate alpha-L-Ara4FN + UDP (R07661, EC 2.4.2.53). Catalysed by undecaprenyl-phosphate 4-deoxy-4-formamido-L-arabinose transferase: B0X70_13550.
6. Undecaprenyl phosphate alpha-L-Ara4FN => Undecaprenyl phosphate alpha-L-Ara4N. Undecaprenyl phosphate alpha-L-Ara4FN + H2O <=> Undecaprenyl phosphate alpha-L-Ara4N + Formate (R07662, EC 3.5.1.-). Catalysed by undecaprenyl phosphate-alpha-L-ara4FN deformylase: B0X70_13540.

[Reaction sequence 5]
1. D-Glucose 1-phosphate => dTDP-glucose. dTTP + D-Glucose 1-phosphate <=> Diphosphate + dTDP-glucose (R02328, EC 2.7.7.24). Catalysed by glucose-1-phosphate thymidylyltransferase: B0X70_23540, B0X70_24625.
2. dTDP-glucose => dTDP-4-oxo-6-deoxy-D-glucose. dTDP-glucose <=> dTDP-4-oxo-6-deoxy-D-glucose + H2O (R06513, EC 4.2.1.46). Catalysed by dTDP-glucose 4,6-dehydratase: B0X70_23545, B0X70_24615.
3. dTDP-4-oxo-6-deoxy-D-glucose <=> dTDP-4-dehydro-beta-L-rhamnose (R06514, EC 5.1.3.13). Catalysed by dTDP-4-dehydrorhamnose 3,5-epimerase: B0X70_24630, B0X70_24660.
4. dTDP-4-dehydro-beta-L-rhamnose => dTDP-L-rhamnose. dTDP-L-rhamnose + NADP+ <=> dTDP-4-dehydro-beta-L-rhamnose + NADPH + H+ (R02777, EC 1.1.1.133). Catalysed by dTDP-4-dehydrorhamnose reductase: B0X70_24620.

[Reaction sequence 6]
1. D-Glucose 1-phosphate => dTDP-glucose. Reaction R02328 (B0X70_23540, B0X70_24625), as in step 1 of reaction sequence 5.
2. dTDP-glucose => dTDP-4-oxo-6-deoxy-D-glucose. Reaction R06513 (B0X70_23545, B0X70_24615), as in step 2 of reaction sequence 5.
3. dTDP-4-oxo-6-deoxy-D-glucose => dTDP-4-amino-4,6-dideoxy-D-galactose. dTDP-4-amino-4,6-dideoxy-D-galactose + 2-Oxoglutarate <=> dTDP-4-oxo-6-deoxy-D-glucose + L-Glutamate (R04438, EC 2.6.1.59). Catalysed by dTDP-4-amino-4,6-dideoxygalactose transaminase: B0X70_23530.
4. dTDP-4-amino-4,6-dideoxy-D-galactose => dTDP-4-acetamido-4,6-dideoxy-alpha-D-galactose. Acetyl-CoA + dTDP-4-amino-4,6-dideoxy-D-galactose <=> CoA + dTDP-4-acetamido-4,6-dideoxy-alpha-D-galactose (R10142, EC 2.3.1.210). Catalysed by dTDP-4-amino-4,6-dideoxy-D-galactose acyltransferase: B0X70_23535.

[Reaction sequence 7]
1. alpha-D-Glucose => alpha-D-Glucose 6-phosphate. ATP + alpha-D-Glucose <=> ADP + alpha-D-Glucose 6-phosphate (R01786, EC 2.7.1.2). Catalysed by glucokinase: B0X70_07215.
2. alpha-D-Glucose 6-phosphate => D-Glucose 1-phosphate. D-Glucose 1-phosphate <=> alpha-D-Glucose 6-phosphate (R00959, EC 5.4.2.2). Catalysed by phosphoglucomutase: B0X70_07225.
3. D-Glucose 1-phosphate => UDP-glucose. UTP + D-Glucose 1-phosphate <=> Diphosphate + UDP-glucose (R00289, EC 2.7.7.9). Catalysed by UTP--glucose-1-phosphate uridylyltransferase: B0X70_12650.

[Reaction sequence 8]
1. alpha-D-Galactose => alpha-D-Galactose 1-phosphate. ATP + alpha-D-Galactose <=> ADP + alpha-D-Galactose 1-phosphate (R01092, EC 2.7.1.6). Catalysed by galactokinase: B0X70_03410.
2. alpha-D-Galactose 1-phosphate => UDP-alpha-D-galactose. UDP-glucose + alpha-D-Galactose 1-phosphate <=> D-Glucose 1-phosphate + UDP-alpha-D-galactose (R00955, EC 2.7.7.12). Catalysed by UDPglucose--hexose-1-phosphate uridylyltransferase: B0X70_03405.

[Reaction sequence 9]
1. UDP-N-acetyl-alpha-D-glucosamine <=> UDP-N-acetyl-D-mannosamine (R00420, EC 5.1.3.14). Catalysed by UDP-N-acetylglucosamine 2-epimerase (non-hydrolysing): B0X70_23555.
2. UDP-N-acetyl-D-mannosamine => UDP-N-acetyl-D-mannosaminouronate. UDP-N-acetyl-D-mannosamine + 2 NAD+ + H2O <=> UDP-N-acetyl-D-mannosaminouronate + 2 NADH + 2 H+ (R03317, EC 1.1.1.336). Catalysed by UDP-N-acetyl-D-mannosaminuronic acid dehydrogenase: B0X70_23550.

[Reaction sequence 10]
1. D-Glucose 1-phosphate => CDP-glucose. CTP + D-Glucose 1-phosphate <=> Diphosphate + CDP-glucose (R00956, EC 2.7.7.33). Catalysed by glucose-1-phosphate cytidylyltransferase: B0X70_24640.
2. CDP-glucose => CDP-4-dehydro-6-deoxy-D-glucose. CDP-glucose <=> CDP-4-dehydro-6-deoxy-D-glucose + H2O (R02426, EC 4.2.1.45). Catalysed by CDP-glucose 4,6-dehydratase: B0X70_24645.
3. CDP-4-dehydro-6-deoxy-D-glucose => CDP-4-dehydro-3,6-dideoxy-D-glucose. CDP-4-dehydro-3,6-dideoxy-D-glucose + NAD+ + H2O <=> CDP-4-dehydro-6-deoxy-D-glucose + NADH + H+ (R03391, EC 1.17.1.1). Catalysed by CDP-4-dehydro-6-deoxyglucose reductase, E3: B0X70_24635. Alternatively: CDP-4-dehydro-3,6-dideoxy-D-glucose + NADP+ + H2O <=> CDP-4-dehydro-6-deoxy-D-glucose + NADPH + H+ (R03392, EC 1.17.1.1). Catalysed by CDP-4-dehydro-6-deoxyglucose reductase, E3: B0X70_24635.
4. CDP-4-dehydro-3,6-dideoxy-D-glucose => CDP-abequose. CDP-4-dehydro-3,6-dideoxy-D-glucose + NADPH + H+ <=> CDP-abequose + NADP+ (R08711, EC 1.1.1.341). Catalysed by CDP-abequose synthase: B0X70_24655.

[Reaction sequence 11 (genes listed for only part of it)]
1. UDP-N-acetyl-alpha-D-glucosamine => UDP-N-acetyl-2-amino-2-deoxy-D-glucuronate. UDP-N-acetyl-alpha-D-glucosamine + 2 NAD+ + H2O <=> UDP-N-acetyl-2-amino-2-deoxy-D-glucuronate + 2 NADH + 2 H+ (R00421, EC 1.1.1.136). Catalysed by UDP-N-acetyl-D-glucosamine dehydrogenase: B0X70_24545.
2. UDP-N-acetyl-2-amino-2-deoxy-D-glucuronate => UDP-2-acetamido-2-deoxy-alpha-D-ribo-hex-3-uluronate. Reaction R10140. No gene is listed for this step.
3. UDP-2-acetamido-2-deoxy-alpha-D-ribo-hex-3-uluronate => UDP-2-acetamido-3-amino-2,3-dideoxy-alpha-D-glucuronate. UDP-2-acetamido-2-deoxy-alpha-D-ribo-hex-3-uluronate + L-Glutamate <=> UDP-2-acetamido-3-amino-2,3-dideoxy-alpha-D-glucuronate + 2-Oxoglutarate (R10141, EC 2.6.1.98). Catalysed by UDP-2-acetamido-2-deoxy-ribo-hexuluronate aminotransferase: B0X70_24560.
4. UDP-2-acetamido-3-amino-2,3-dideoxy-alpha-D-glucuronate => UDP-2,3-diacetamido-2,3-dideoxy-alpha-D-glucuronate. Acetyl-CoA + UDP-2-acetamido-3-amino-2,3-dideoxy-alpha-D-glucuronate <=> CoA + UDP-2,3-diacetamido-2,3-dideoxy-alpha-D-glucuronate (R10100, EC 2.3.1.201). Catalysed by UDP-2-acetamido-3-amino-2,3-dideoxy-glucuronate N-acetyltransferase: B0X70_24555.
5. UDP-2,3-diacetamido-2,3-dideoxy-alpha-D-glucuronate <=> UDP-2,3-diacetamido-2,3-dideoxy-alpha-D-mannuronate (R09600, EC 5.1.3.23). Catalysed by UDP-GlcNAc3NAcA epimerase: B0X70_24585.

[Reaction sequence 12 (genes listed for only part of it)]
1. Sedoheptulose 7-phosphate <=> D-glycero-alpha-D-manno-Heptose 7-phosphate (R09769, EC 5.3.1.28). Catalysed by D-sedoheptulose 7-phosphate isomerase: B0X70_06025.
2. D-glycero-alpha-D-manno-Heptose 7-phosphate => D-glycero-alpha-D-manno-Heptose 1,7-bisphosphate. Reaction R09770. No gene is listed for this step.
3. D-glycero-alpha-D-manno-Heptose 1,7-bisphosphate => D-glycero-alpha-D-manno-Heptose 1-phosphate. D-glycero-alpha-D-manno-Heptose 1,7-bisphosphate + H2O <=> D-glycero-alpha-D-manno-Heptose 1-phosphate + Orthophosphate (R09771, EC 3.1.3.83). Catalysed by D-glycero-D-manno-heptose 1,7-bisphosphate phosphatase: B0X70_03975.
4. D-glycero-alpha-D-manno-Heptose 1-phosphate => GDP-D-glycero-alpha-D-manno-heptose. Reaction R09772. No gene is listed for this step.

[Further reactions]
- UDP-N-acetyl-alpha-D-glucosamine => UDP-2-acetamido-4-dehydro-2,6-dideoxyglucose. UDP-N-acetyl-alpha-D-glucosamine <=> UDP-2-acetamido-4-dehydro-2,6-dideoxyglucose + H2O (R10266, EC 4.2.1.135). Catalysed by UDP-N-acetylglucosamine 4,6-dehydratase: B0X70_24605.
- D-Fructose 6-phosphate <=> D-Mannose 6-phosphate. D-Mannose 6-phosphate <=> D-Fructose 6-phosphate (R00772, EC 5.3.1.8). Catalysed by mannose-6-phosphate isomerase: B0X70_12140.
- 1,6-Anhydro-N-acetyl-beta-muramate => N-Acetylmuramic acid 6-phosphate. ATP + 1,6-Anhydro-N-acetyl-beta-muramate + H2O <=> ADP + N-Acetylmuramic acid 6-phosphate (R12755, EC 2.7.1.170). Catalysed by anhydro-N-acetylmuramic acid kinase: B0X70_13190.
- UDP-glucuronate <=> UDP-D-galacturonate (R01385, EC 5.1.3.6). Catalysed by UDP-glucuronate 4-epimerase: B0X70_12640.
- UDP-glucose <=> UDP-alpha-D-galactose (R00291, EC 5.1.3.2). Catalysed by UDP-glucose 4-epimerase: B0X70_24695.
- alpha-D-Glucose 6-phosphate <=> D-Fructose 6-phosphate (R13199, EC 5.3.1.9). Catalysed by glucose-6-phosphate isomerase: B0X70_02490.

Name of this pathway: Biosynthesis of nucleotide sugars - Photorhabdus akhurstii
KEGG pathway pakh01250
Class: Pathway map

[Modules complete in this genome]
- CMP-KDO biosynthesis, ribulose-5P => CMP-KDO (M00063)
- ADP-LDmanHep biosynthesis, sedoheptulose-7P => ADP-LDmanHep (M00064)
- UDP-Glc biosynthesis, Glc => UDP-Glc (M00549)
- Und-P-alpha-L-Ara4N biosynthesis, UDP-Glc => UDP-L-Ara4FN => Und-P-alpha-L-Ara4N (M00761)
- UDP-Gal biosynthesis, Gal => UDP-Gal (M00554)
- dTDP-L-Rha biosynthesis, Glc-1P => dTDP-L-Rha (M00793)
- UDP-GlcNAc biosynthesis, prokaryotes, Fru-6P => UDP-GlcNAc (M00909)
- UDP-MurNAc biosynthesis, Fru-6P => UDP-MurNAc (M00995)
- UDP-GlcA/GalA biosynthesis, UDP-Glc => UDP-GlcA => UDP-GalA (M00999)
- UDP-ManNAcA biosynthesis, UDP-GlcNAc => UDP-ManNAcA (M01014)
- dTDP-D-Fuc4NAc biosynthesis, Glc-1P => dTDP-D-Fuc4NAc (M01025)
